Model Exported from COBRA Toolbox (emilpaulitz/PCM): MetaCyc:L-isoleucine biosynthesis I (from threonine)
Organism: an organism or community that the file does not name
4 reactions and 3 genes.

- (R)-2,3-Dihydroxy-3-methylpentanoate + 0.599089 prot_G00814 → H2O, water + (S)-3-Methyl-2-oxopentanoic acid in the chloroplast. (R)-2,3-Dihydroxy-3-methylpentanoate hydro-lyase (EC 4.2.1.9), encoded by ATJea_3G33110. Rhea 27694, 27695; KEGG R05070; MetaNetX MNXR198617.
- Glutamate + (S)-3-Methyl-2-oxopentanoic acid + 0.0598707 prot_G00776 → alpha-Ketoglutarate, 2-Oxoglutarate + H+, proton + L-Isoleucine in the chloroplast. L-Isoleucine:2-oxoglutarate aminotransferase (reversible) (EC 2.6.1.42), encoded by ATJea_3G45270. Rhea 24801, 24802; KEGG R02199; MetaNetX MNXR198610.
- alpha-Ketoglutarate, 2-Oxoglutarate + H+, proton + L-Isoleucine + 0.0598707 prot_G00776 → Glutamate + (S)-3-Methyl-2-oxopentanoic acid in the chloroplast. L-Isoleucine:2-oxoglutarate aminotransferase (EC 2.6.1.42), encoded by ATJea_3G45270. Rhea 24801, 24802; KEGG R02199; MetaNetX MNXR198610.
- Pyruvate + 2 H+, proton + 2-Oxobutanoate + 1.04377 prot_G00663 → (S)-2-Aceto-2-hydroxybutanoate + CO2, carbon dioxide in the chloroplast. pyruvate:2-oxobutanoate acetaldehydetransferase (decarboxylating) (EC 2.2.1.6), encoded by ATJea_3G44230. Rhea 27654, 27655; KEGG R08648; MetaNetX MNXR151587.